One subsystem of SRR9220645.asm1 (Gibbons-Lab/2021_microbiome_course_data), a genome-scale metabolic model of an organism or community that the file does not name: 13 reactions and 6 genes.
The model file names no subsystems; reactions are grouped by the subsystem or pathway that their identifiers have in BiGG, VMH, KEGG or MetaCyc, so a group may be only a fragment of its pathway.

- N-Acetyl-D-mannosamine + H2O + Phosphoenolpyruvate ⇌ N-Acetylneuraminate + Phosphate in the cytosol. N-Acetylneuraminate pyruvate-lyase (EC 2.5.1.56), no gene assigned.
- H2O + Two linked disacharide pentapeptide and tripeptide murein units (uncrosslinked, middle of chain) → D-Alanine + Two linked disacharide tetrapeptide and tripeptide murein units (uncrosslinked, middle of chain) in the periplasm. Murein D,D-carboxypeptidase (murein5p3p) (periplasm) (EC 3.4.16.4), encoded by k141_18_35.
- H2O + Two linked disacharide tetrapeptide and tripeptide murein units (uncrosslinked, middle of chain) → D-Alanine + Two linked disacharide tripeptide murein units (uncrosslinked, middle of chain) in the periplasm. Murein L,D-carboxypeptidase (murein4p3p) (periplasm) (EC 3.4.17.13), no gene assigned.
- 2 Undecaprenyl-diphospho-N-acetylmuramoyl-(N-acetylglucosamine)-L-ala-D-glu-meso-2,6-diaminopimeloyl-D-ala-D-ala [cytosol] → 2 H+ [cytosol] + Two linked disacharide pentapeptide murein units (uncrosslinked, middle of chain) [periplasm] + 2 Undecaprenyl diphosphate [cytosol]. Murein polymerizing transglycosylase, encoded by k141_144_46 or k141_211_14 or k141_29_43 or (k141_144_46 and k141_211_14) or (k141_144_46 and k141_29_43).
- Two linked disacharide pentapeptide murein units (uncrosslinked, middle of chain) → D-Alanine + Two disacharide linked murein units, pentapeptide crosslinked tetrapeptide (A2pm->D-ala) (middle of chain) in the periplasm. Murein crosslinking transpeptidase 1A:(A2pm->D-ala) (periplasm), encoded by k141_128_63 or k141_206_46 or k141_211_14 or k141_29_43 or (k141_128_63 and k141_206_46 and k141_211_14) or (k141_128_63 and k141_206_46 and k141_29_43).
- H2O + Two disacharide linked murein units, pentapeptide crosslinked tetrapeptide (A2pm->D-ala) (middle of chain) → D-Alanine + Two disacharide linked murein units, tetrapeptide corsslinked tetrapeptide (A2pm->D-ala) (middle of chain) in the periplasm. Murein D,D-carboxypeptidase (murein5px4p) (periplasm) (EC 3.4.16.4), encoded by k141_18_35.
- Two linked disacharide pentapeptide murein units (uncrosslinked, middle of chain) → D-Alanyl-D-alanine + Two disacharide linked murein units, pentapeptide corsslinked tripeptide (A2pm->A2pm) (middle of chain) in the periplasm. Murein crosslinking transpeptidase 1B:(A2pm->A2pm) (periplasm), encoded by k141_128_63 or k141_211_14 or k141_29_43.
- H2O + Two linked disacharide pentapeptide murein units (uncrosslinked, middle of chain) → D-Alanine + Two linked disacharide pentapeptide and tetrapeptide murein units (uncrosslinked, middle of chain) in the periplasm. Murein D,D-carboxypeptidase (murein5p5p) (periplasm) (EC 3.4.16.4), encoded by k141_18_35.
- H2O + Two linked disacharide pentapeptide and tetrapeptide murein units (uncrosslinked, middle of chain) → D-Alanine + Two linked disacharide tetrapeptide murein units (uncrosslinked, middle of chain) in the periplasm. Murein D,D-carboxypeptidase (murein5p4p) (periplasm) (EC 3.4.16.4), encoded by k141_18_35.
- H2O + Two linked disacharide tetrapeptide murein units (uncrosslinked, middle of chain) → D-Alanine + Two linked disacharide tetrapeptide and tripeptide murein units (uncrosslinked, middle of chain) in the periplasm. Murein L,D-carboxypeptidase (murein4p4p) (periplasm) (EC 3.4.17.13), no gene assigned.
- Two linked disacharide pentapeptide murein units (uncrosslinked, middle of chain) [periplasm] + Undecaprenyl-diphospho-N-acetylmuramoyl-(N-acetylglucosamine)-L-ala-D-glu-meso-2,6-diaminopimeloyl-D-ala-D-ala [cytosol] → H+ [cytosol] + Three linked disacharide pentapeptide murein units (uncrosslinked, middle of chain) [periplasm] + Undecaprenyl diphosphate [cytosol]. Murein polymerizing transglycosylase 2 (three linked units), encoded by k141_144_46 or k141_211_14 or k141_29_43 or (k141_144_46 and k141_211_14) or (k141_144_46 and k141_29_43).
- Three linked disacharide pentapeptide murein units (uncrosslinked, middle of chain) → 2 D-Alanine + Three disacharide linked murein units (pentapeptide crosslinked tetrapeptide (A2pm->D-ala) tetrapeptide corsslinked tetrapeptide (A2pm->D-ala)) (middle of chain) in the periplasm. Murein crosslinking transpeptidase 1A:(A2pm->D-ala) (periplasm), encoded by k141_128_63 or k141_206_46 or k141_211_14 or k141_29_43 or (k141_128_63 and k141_206_46 and k141_211_14) or (k141_128_63 and k141_206_46 and k141_29_43).
- H2O + Three disacharide linked murein units (pentapeptide crosslinked tetrapeptide (A2pm->D-ala) tetrapeptide corsslinked tetrapeptide (A2pm->D-ala)) (middle of chain) → D-Alanine + Three disacharide linked murein units (tetrapeptide crosslinked tetrapeptide (A2pm->D-ala) & tetrapeptide corsslinked tetrapeptide (A2pm->D-ala)) (middle of chain) in the periplasm. Murein D,D-carboxypeptidase (murein5px4px4p) (periplasm) (EC 3.4.16.4), encoded by k141_18_35.

Subsystem: Murein Biosynthesis